Reactions with no subsystem in Komagataella phaffii GS115 (part 79 of 129)
Subsystem of modelPP_Glucoseoxidase (edkerk/pcSecYeastSpecies), a genome-scale metabolic model of Komagataella phaffii GS115. It holds 18094 reactions and 849 genes.

13911. PAS chr3 0922 M9 sec Ubc6p Ubc7p Hrd1p Hrd3p Der1p complex (PAS_chr3_0922_ERADM_sec_Ubc6p_Ubc7p_Hrd1p_Hrd3p_Der1p_complex)
   PAS_chr3_0922_M9_misf_G4 => PAS_chr3_0922_M9_misf_G5  (endoplasmic reticulum)

13912. PAS chr3 0922 M9 ERADM2 sec Ubc6p Ubc7p Doa10p complex (PAS_chr3_0922_ERADM2_sec_Ubc6p_Ubc7p_Doa10p_complex)
   PAS_chr3_0922_M9_misf_G4 => PAS_chr3_0922_M9_misf_G5  (endoplasmic reticulum)

13913. PAS chr3 0922 M9 cycle accumulation (PAS_chr3_0922_cycle_accumulation)
   PAS_chr3_0922_M9_misf => PAS_chr3_0922_M9_misf2  (endoplasmic reticulum)

13914. PAS chr3 0922 M9 cycle accumulation sec acc kar2p complex (PAS_chr3_0922_cycle_accumulation_sec_acc_Kar2p_complex)
   150 ATP + 150 H2O + PAS_chr3_0922_M9_misf2 => 150 ADP + 150 Phosphate + 150 H+ + PAS_chr3_0922_M9_misfolding_acc  (endoplasmic reticulum)

13915. PAS_chr3_0929 signal peptide recognition (PAS_chr3_0929_co_translation_TC_sec_SRPC_complex)
   PAS_chr3_0929_peptide => PAS_chr3_0929_translocate_1  (cytoplasm)

13916. PAS_chr3_0929 signal peptide recognition (PAS_chr3_0929_co_translation_TC_sec_SRC_complex)
   PAS_chr3_0929_translocate_1 => PAS_chr3_0929_translocate_2  (cytoplasm)

13917. Biding of PAS_chr3_0929-SRPC-SRC to the translocator SEC61C SRCPC and SRC dissociation (PAS_chr3_0929_co_translation_TC_sec_SEC61C_complex)
   2 H2O + 2 GTP + PAS_chr3_0929_translocate_2 => H+ + 2 Phosphate + 2 GDP + PAS_chr3_0929_translocate_3  (cytoplasm)

13918. Biding of PAS_chr3_0929-SRPC-SRC to the translocator SEC61C alternative SRCPC and SRC dissociation (PAS_chr3_0929_co_translation_TC_sec_SSH1C_complex)
   2 H2O + 2 GTP + PAS_chr3_0929_translocate_2 => H+ + 2 Phosphate + 2 GDP + PAS_chr3_0929_translocate_3  (cytoplasm)

13919. PAS_chr3_0929_ERNG_NG_OSTC_complex ER N-glycosylation (PAS_chr3_0929_ERNG_NG_sec_OSTC_complex)
   2 (Glc)3(GlcNAc)2(Man)9(PP-Dol)1 + PAS_chr3_0929 => 2 Dolichyl phosphate + PAS_chr3_0929_G3M9  (endoplasmic reticulum)

13920. PAS_chr3_0929_ERNG_FLI_NG_Cwh41p_complex ER Glycan trimming I (PAS_chr3_0929_ERNG_FLI_NG_sec_Cwh41p_complex)
   2 H2O + PAS_chr3_0929_G3M9 => 2 D-Glucose + PAS_chr3_0929_G2M9  (endoplasmic reticulum)

13921. PAS_chr3_0929_ERNG_FLII_NG_Rot2p_complex ER Glycan trimming II (PAS_chr3_0929_ERNG_FLII_NG_sec_Rot2p_complex)
   2 H2O + PAS_chr3_0929_G2M9 => 2 D-Glucose + PAS_chr3_0929_G1M9  (endoplasmic reticulum)

13922. PAS_chr3_0929_ERNG_FLIII_NG_Rot2p_complex ER Glycan trimming III (PAS_chr3_0929_ERNG_FLIII_NG_sec_Rot2p_complex)
   2 H2O + PAS_chr3_0929_G1M9 => 2 D-Glucose + PAS_chr3_0929_M9  (endoplasmic reticulum)

13923. PAS_chr3_0929_ERNG_FLIV_NG_Mns1p_complex ER demanosylation I (PAS_chr3_0929_ERNG_FLIV_NG_sec_Mns1p_complex)
   2 H2O + PAS_chr3_0929_M9 => 2 D-Mannose + PAS_chr3_0929_M8  (endoplasmic reticulum)

13924. PAS_chr3_0929_M8_s_COPII_normal_ERGL1A_sec_Sec12p_Sar1p_Sec23p_Sec24p_Erv29p_Bet1p_Bos1p_complex Pre budding complex forming for soluble proteins (PAS_chr3_0929_COPII_normal_ERGL1A_sec_Sec12p_Sar1p_Sec23p_Sec24p_Erv29p_Bet1p_Bos1p_complex)
   H2O + GTP + PAS_chr3_0929_M8 => Phosphate + H+ + GDP + PAS_chr3_0929_M8_COP_coated  (endoplasmic reticulum)

13925. PAS_chr3_0929_M8_s_COPII_normal_ERGL1A_sec_Sec12p_Sar1p_Shl23p_Lst1p_Erv29p_Bet1p_Bos1p_complex Pre budding complex forming for soluble proteins (PAS_chr3_0929_COPII_normal_ERGL1A_sec_Sec12p_Sar1p_Shl23p_Lst1p_Erv29p_Bet1p_Bos1p_complex)
   H2O + GTP + PAS_chr3_0929_M8 => Phosphate + H+ + GDP + PAS_chr3_0929_M8_COP_coated  (endoplasmic reticulum)

13926. PAS chr3 0929 M9 ERAD misfold sec Kar2p complex (PAS_chr3_0929_misfold_ERAD_sec_Kar2p_complex)
   36 ATP + 36 H2O + PAS_chr3_0929_M9 => 36 ADP + 36 Phosphate + 36 H+ + PAS_chr3_0929_M9_misf  (endoplasmic reticulum)

13927. PAS chr3 0929 M9 ERAD2B (PAS_chr3_0929_ERAD2B)
   PAS_chr3_0929_M9_misf => PAS_chr3_0929_M9_misf_G1  (endoplasmic reticulum)

13928. PAS_chr3_0929_M9_ER demanosylation_s_ERAD3A_sec_Mns1p_complex (PAS_chr3_0929_ERAD3A_sec_Mns1p_complex)
   2 H2O + PAS_chr3_0929_M9_misf_G1 => 2 D-Mannose + PAS_chr3_0929_M9_misf_G2  (endoplasmic reticulum)

13929. PAS_chr3_0929_M9_ERNG_FL_NG_Htm1p_Pdi1P complex ER demanosylation (PAS_chr3_0929_ERAD4A_sec_Mnl1p_Pdi1p_complex)
   2 H2O + PAS_chr3_0929_M9_misf_G2 => 2 D-Mannose + PAS_chr3_0929_M9_misf_G3  (endoplasmic reticulum)

13930. PAS chr3 0929 M9 GPImisfoldII (PAS_chr3_0929_ERAD5B)
   PAS_chr3_0929_M9_misf_G3 => PAS_chr3_0929_M9_misf_G4  (endoplasmic reticulum)

13931. PAS_chr3_0929_M9_Survaliancecplx formation of misfoled protein_Yos9p_Hrd3p_Hrd1p_Usa1p_Der1p (PAS_chr3_0929_ERADL_sec_Ubc6p_Ubc7p_Yos9p_Hrd1p_Hrd3p_Der1p_Usa1p_complex)
   PAS_chr3_0929_M9_misf_G4 => PAS_chr3_0929_M9_misf_G5  (endoplasmic reticulum)

13932. PAS chr3 0929 M9 cycle accumulation (PAS_chr3_0929_cycle_accumulation)
   PAS_chr3_0929_M9_misf => PAS_chr3_0929_M9_misf2  (endoplasmic reticulum)

13933. PAS chr3 0929 M9 cycle accumulation sec acc kar2p complex (PAS_chr3_0929_cycle_accumulation_sec_acc_Kar2p_complex)
   360 ATP + 360 H2O + PAS_chr3_0929_M9_misf2 => 360 ADP + 360 Phosphate + 360 H+ + PAS_chr3_0929_M9_misfolding_acc  (endoplasmic reticulum)

13934. PAS_chr3_0932 folding into c (PAS_chr3_0932_folding_c)
   PAS_chr3_0932_peptide => PAS_chr3_0932_folding  (cytoplasm)

13935. PAS_chr3_0932 Misfolding (PAS_chr3_0932_misfold_c)
   PAS_chr3_0932_folding => PAS_chr3_0932_misfolding  (cytoplasm)

13936. PAS_chr3_0932 Misfolding (PAS_chr3_0932_degradation_misfolding_c)
   PAS_chr3_0932_misfolding => PAS_chr3_0932_subunit  (cytoplasm)

13937. r_PAS_chr3_0932_subunit_degradation
   474 H2O + 474 ATP + PAS_chr3_0932_subunit => 474 H+ + 474 Phosphate + 11 L-Glutamine + 24 L-Glutamate + 474 ADP + 5 L-Methionine + 12 L-Serine + 35 L-Alanine + 23 L-Aspartate + 31 Glycine + 18 L-Asparagine + 14 L-Arginine + 5 L-Tryptophan + 7 L-Phenylalanine + 31 L-Lysine + 17 L-Tyrosine + 18 L-Threonine + 2 L-Cysteine + 32 L-Leucine + 11 L-Histidine + 35 L-Valine + 14 L-Proline + 21 L-Isoleucine  (cytoplasm)

13938. PAS_chr3_0936 folding into c (PAS_chr3_0936_folding_c)
   PAS_chr3_0936_peptide => PAS_chr3_0936_folding  (cytoplasm)

13939. PAS_chr3_0936 Misfolding (PAS_chr3_0936_misfold_c)
   PAS_chr3_0936_folding => PAS_chr3_0936_misfolding  (cytoplasm)

13940. PAS_chr3_0936 Misfolding (PAS_chr3_0936_degradation_misfolding_c)
   PAS_chr3_0936_misfolding => PAS_chr3_0936_subunit  (cytoplasm)

13941. r_PAS_chr3_0936_subunit_degradation
   477 H2O + 477 ATP + PAS_chr3_0936_subunit => 477 H+ + 477 Phosphate + 11 L-Glutamine + 24 L-Glutamate + 477 ADP + 7 L-Methionine + 22 L-Serine + 24 L-Alanine + 27 L-Aspartate + 33 Glycine + 16 L-Asparagine + 23 L-Arginine + 3 L-Tryptophan + 10 L-Phenylalanine + 23 L-Lysine + 6 L-Tyrosine + 18 L-Threonine + 6 L-Cysteine + 34 L-Leucine + 12 L-Histidine + 23 L-Valine + 17 L-Proline + 29 L-Isoleucine  (cytoplasm)

13942. PAS_chr3_0939_Post_translation_PSTA_sec_RAC_complex
   PAS_chr3_0939_peptide => PAS_chr3_0939_translocate_1  (cytoplasm)

13943. PAS_chr3_0939_Post_translation_PSTA_sec_Ssa1_Ydj1_Snl1_complex
   H2O + ATP + PAS_chr3_0939_translocate_1 => H+ + Phosphate + ADP + PAS_chr3_0939_translocate_2  (cytoplasm)

13944. PAS_chr3_0939_Post_translation_PSTA_sec_SEC61SEC63C_complex
   PAS_chr3_0939_translocate_2 => PAS_chr3_0939_translocate_3  (cytoplasm)

13945. PAS_chr3_0943 folding into c (PAS_chr3_0943_folding_c)
   PAS_chr3_0943_peptide => PAS_chr3_0943_folding  (cytoplasm)

13946. PAS_chr3_0943 Misfolding (PAS_chr3_0943_misfold_c)
   PAS_chr3_0943_folding => PAS_chr3_0943_misfolding  (cytoplasm)

13947. PAS_chr3_0943 Misfolding (PAS_chr3_0943_degradation_misfolding_c)
   PAS_chr3_0943_misfolding => PAS_chr3_0943_subunit  (cytoplasm)

13948. r_PAS_chr3_0943_subunit_degradation
   422 H2O + 422 ATP + PAS_chr3_0943_subunit => 422 H+ + 422 Phosphate + 13 L-Glutamine + 24 L-Glutamate + 422 ADP + 7 L-Methionine + 21 L-Serine + 19 L-Alanine + 24 L-Aspartate + 24 Glycine + 12 L-Asparagine + 23 L-Arginine + 8 L-Tryptophan + 18 L-Phenylalanine + 16 L-Lysine + 9 L-Tyrosine + 15 L-Threonine + 3 L-Cysteine + 28 L-Leucine + 13 L-Histidine + 15 L-Valine + 18 L-Proline + 16 L-Isoleucine  (cytoplasm)

13949. PAS_chr3_0944 signal peptide recognition (PAS_chr3_0944_co_translation_TC_sec_SRPC_complex)
   PAS_chr3_0944_peptide => PAS_chr3_0944_translocate_1  (cytoplasm)

13950. PAS_chr3_0944 signal peptide recognition (PAS_chr3_0944_co_translation_TC_sec_SRC_complex)
   PAS_chr3_0944_translocate_1 => PAS_chr3_0944_translocate_2  (cytoplasm)

13951. Biding of PAS_chr3_0944-SRPC-SRC to the translocator SEC61C SRCPC and SRC dissociation (PAS_chr3_0944_co_translation_TC_sec_SEC61C_complex)
   2 H2O + 2 GTP + PAS_chr3_0944_translocate_2 => H+ + 2 Phosphate + 2 GDP + PAS_chr3_0944_translocate_3  (cytoplasm)

13952. Biding of PAS_chr3_0944-SRPC-SRC to the translocator SEC61C alternative SRCPC and SRC dissociation (PAS_chr3_0944_co_translation_TC_sec_SSH1C_complex)
   2 H2O + 2 GTP + PAS_chr3_0944_translocate_2 => H+ + 2 Phosphate + 2 GDP + PAS_chr3_0944_translocate_3  (cytoplasm)

13953. PAS_chr3_0944_OG_EROG_Pmt2p_Pmt5p_Pmt1p_Pmt6p_Pmt4p_complex ER O-glycosylation (PAS_chr3_0944_OG_EROG_sec_Pmt2p_Pmt5p_Pmt1p_Pmt6p_Pmt4p_complex)
   Dolichyl phosphate D-mannose + PAS_chr3_0944 => Dolichyl phosphate + PAS_chr3_0944_OG_M1  (endoplasmic reticulum)

13954. PAS chr3 0944 OG M1 ERAD misfold sec Kar2p complex (PAS_chr3_0944_misfold_ERAD_sec_Kar2p_complex)
   5 ATP + 5 H2O + PAS_chr3_0944_OG_M1 => 5 ADP + 5 Phosphate + 5 H+ + PAS_chr3_0944_OG_M1_misf  (endoplasmic reticulum)

13955. PAS chr3 0944 OG M1 ERAD2B (PAS_chr3_0944_ERAD2B)
   PAS_chr3_0944_OG_M1_misf => PAS_chr3_0944_OG_M1_misf_G1  (endoplasmic reticulum)

13956. PAS_chr3_0944_OG_M1_ER no real function3 (PAS_chr3_0944_ERAD3B)
   PAS_chr3_0944_OG_M1_misf_G1 => PAS_chr3_0944_OG_M1_misf_G2  (endoplasmic reticulum)

13957. PAS_chr3_0944_OG_M1_ER no real function4 (PAS_chr3_0944_ERAD4B)
   PAS_chr3_0944_OG_M1_misf_G2 => PAS_chr3_0944_OG_M1_misf_G3  (endoplasmic reticulum)

13958. PAS chr3 0944 OG M1 GPImisfoldII (PAS_chr3_0944_ERAD5B)
   PAS_chr3_0944_OG_M1_misf_G3 => PAS_chr3_0944_OG_M1_misf_G4  (endoplasmic reticulum)

13959. PAS chr3 0944 OG M1 sec Ubc6p Ubc7p Hrd1p Hrd3p Der1p complex (PAS_chr3_0944_ERADM_sec_Ubc6p_Ubc7p_Hrd1p_Hrd3p_Der1p_complex)
   PAS_chr3_0944_OG_M1_misf_G4 => PAS_chr3_0944_OG_M1_misf_G5  (endoplasmic reticulum)

13960. PAS chr3 0944 OG M1 ERADM2 sec Ubc6p Ubc7p Doa10p complex (PAS_chr3_0944_ERADM2_sec_Ubc6p_Ubc7p_Doa10p_complex)
   PAS_chr3_0944_OG_M1_misf_G4 => PAS_chr3_0944_OG_M1_misf_G5  (endoplasmic reticulum)

13961. PAS chr3 0944 OG M1 cycle accumulation (PAS_chr3_0944_cycle_accumulation)
   PAS_chr3_0944_OG_M1_misf => PAS_chr3_0944_OG_M1_misf2  (endoplasmic reticulum)

13962. PAS chr3 0944 OG M1 cycle accumulation sec acc kar2p complex (PAS_chr3_0944_cycle_accumulation_sec_acc_Kar2p_complex)
   50 ATP + 50 H2O + PAS_chr3_0944_OG_M1_misf2 => 50 ADP + 50 Phosphate + 50 H+ + PAS_chr3_0944_OG_M1_misfolding_acc  (endoplasmic reticulum)

13963. PAS_chr3_0944_OG_M1_COPII_TransM_ERGL1B_sec_Sec12p_Sar1p_Sec23p_Sec24p_Bet1p_Bos1p_complex Pre budding complex forming for soluble proteins (PAS_chr3_0944_COPII_TransM_ERGL1B_sec_Sec12p_Sar1p_Sec23p_Sec24p_Bet1p_Bos1p_complex)
   H2O + GTP + PAS_chr3_0944_OG_M1 => Phosphate + H+ + GDP + PAS_chr3_0944_OG_M1_COP_coated  (endoplasmic reticulum)

13964. PAS_chr3_0944_OG_M1_COPII_TransM_ERGL1B_sec_Sec12p_Sar1p_Shl23p_Lst1p_Bet1p_Bos1p_complex Pre budding complex forming for soluble proteins (PAS_chr3_0944_COPII_TransM_ERGL1B_sec_Sec12p_Sar1p_Shl23p_Lst1p_Bet1p_Bos1p_complex)
   H2O + GTP + PAS_chr3_0944_OG_M1 => Phosphate + H+ + GDP + PAS_chr3_0944_OG_M1_COP_coated  (endoplasmic reticulum)

13965. PAS_chr3_0949 folding into c (PAS_chr3_0949_folding_c)
   PAS_chr3_0949_peptide => PAS_chr3_0949_folding  (cytoplasm)

13966. PAS_chr3_0949 Misfolding (PAS_chr3_0949_misfold_c)
   PAS_chr3_0949_folding => PAS_chr3_0949_misfolding  (cytoplasm)

13967. PAS_chr3_0949 Misfolding (PAS_chr3_0949_degradation_misfolding_c)
   PAS_chr3_0949_misfolding => PAS_chr3_0949_subunit  (cytoplasm)

13968. r_PAS_chr3_0949_subunit_degradation
   764 H2O + 764 ATP + PAS_chr3_0949_subunit => 764 H+ + 764 Phosphate + 25 L-Glutamine + 55 L-Glutamate + 764 ADP + 20 L-Methionine + 15 L-Serine + 41 L-Alanine + 42 L-Aspartate + 36 Glycine + 21 L-Asparagine + 38 L-Arginine + 2 L-Tryptophan + 30 L-Phenylalanine + 44 L-Lysine + 20 L-Tyrosine + 39 L-Threonine + 7 L-Cysteine + 52 L-Leucine + 14 L-Histidine + 25 L-Valine + 31 L-Proline + 32 L-Isoleucine  (cytoplasm)

13969. PAS_chr3_0951 folding into c (PAS_chr3_0951_folding_c)
   PAS_chr3_0951_peptide => PAS_chr3_0951_folding  (cytoplasm)

13970. PAS_chr3_0951 Misfolding (PAS_chr3_0951_misfold_c)
   PAS_chr3_0951_folding => PAS_chr3_0951_misfolding  (cytoplasm)

13971. PAS_chr3_0951 Misfolding (PAS_chr3_0951_degradation_misfolding_c)
   PAS_chr3_0951_misfolding => PAS_chr3_0951_subunit  (cytoplasm)

13972. r_PAS_chr3_0951_subunit_degradation
   322 H2O + 322 ATP + PAS_chr3_0951_subunit => 322 H+ + 322 Phosphate + 11 L-Glutamine + 16 L-Glutamate + 322 ADP + 3 L-Methionine + 13 L-Serine + 23 L-Alanine + 16 L-Aspartate + 18 Glycine + 14 L-Asparagine + 9 L-Arginine + 2 L-Tryptophan + 10 L-Phenylalanine + 20 L-Lysine + 6 L-Tyrosine + 13 L-Threonine + L-Cysteine + 17 L-Leucine + 3 L-Histidine + 29 L-Valine + 8 L-Proline + 17 L-Isoleucine  (cytoplasm)

13973. PAS_chr3_0954 folding into c (PAS_chr3_0954_folding_c)
   PAS_chr3_0954_peptide => PAS_chr3_0954_folding  (cytoplasm)

13974. PAS_chr3_0954 Misfolding (PAS_chr3_0954_misfold_c)
   PAS_chr3_0954_folding => PAS_chr3_0954_misfolding  (cytoplasm)

13975. PAS_chr3_0954 Misfolding (PAS_chr3_0954_degradation_misfolding_c)
   PAS_chr3_0954_misfolding => PAS_chr3_0954_subunit  (cytoplasm)

13976. r_PAS_chr3_0954_subunit_degradation
   469 H2O + 469 ATP + PAS_chr3_0954_subunit => 469 H+ + 469 Phosphate + 19 L-Glutamine + 24 L-Glutamate + 469 ADP + 12 L-Methionine + 17 L-Serine + 21 L-Alanine + 22 L-Aspartate + 31 Glycine + 8 L-Asparagine + 18 L-Arginine + 8 L-Tryptophan + 21 L-Phenylalanine + 25 L-Lysine + 9 L-Tyrosine + 14 L-Threonine + 4 L-Cysteine + 35 L-Leucine + 7 L-Histidine + 21 L-Valine + 20 L-Proline + 26 L-Isoleucine  (cytoplasm)

13977. PAS_chr3_0957_Post_translation_PSTA_sec_RAC_complex
   PAS_chr3_0957_peptide => PAS_chr3_0957_translocate_1  (cytoplasm)

13978. PAS_chr3_0957_Post_translation_PSTA_sec_Ssa1_Ydj1_Snl1_complex
   H2O + ATP + PAS_chr3_0957_translocate_1 => H+ + Phosphate + ADP + PAS_chr3_0957_translocate_2  (cytoplasm)

13979. PAS_chr3_0957_Post_translation_PSTA_sec_SEC61SEC63C_complex
   PAS_chr3_0957_translocate_2 => PAS_chr3_0957_translocate_3  (cytoplasm)

13980. PAS_chr3_0962 folding into c (PAS_chr3_0962_folding_c)
   PAS_chr3_0962_peptide => PAS_chr3_0962_folding  (cytoplasm)

13981. PAS_chr3_0962 Misfolding (PAS_chr3_0962_misfold_c)
   PAS_chr3_0962_folding => PAS_chr3_0962_misfolding  (cytoplasm)

13982. PAS_chr3_0962 Misfolding (PAS_chr3_0962_degradation_misfolding_c)
   PAS_chr3_0962_misfolding => PAS_chr3_0962_subunit  (cytoplasm)

13983. r_PAS_chr3_0962_subunit_degradation
   631 H2O + 631 ATP + PAS_chr3_0962_subunit => 631 H+ + 631 Phosphate + 20 L-Glutamine + 35 L-Glutamate + 631 ADP + 11 L-Methionine + 33 L-Serine + 34 L-Alanine + 26 L-Aspartate + 35 Glycine + 18 L-Asparagine + 17 L-Arginine + 4 L-Tryptophan + 16 L-Phenylalanine + 35 L-Lysine + 15 L-Tyrosine + 28 L-Threonine + 4 L-Cysteine + 44 L-Leucine + 12 L-Histidine + 36 L-Valine + 20 L-Proline + 44 L-Isoleucine  (cytoplasm)

13984. PAS_chr3_0965 folding into c (PAS_chr3_0965_folding_c)
   PAS_chr3_0965_peptide => PAS_chr3_0965_folding  (cytoplasm)

13985. PAS_chr3_0965 Misfolding (PAS_chr3_0965_misfold_c)
   PAS_chr3_0965_folding => PAS_chr3_0965_misfolding  (cytoplasm)

13986. PAS_chr3_0965 Misfolding (PAS_chr3_0965_degradation_misfolding_c)
   PAS_chr3_0965_misfolding => PAS_chr3_0965_subunit  (cytoplasm)

13987. r_PAS_chr3_0965_subunit_degradation
   722 H2O + 722 ATP + PAS_chr3_0965_subunit => 722 H+ + 722 Phosphate + 13 L-Glutamine + 35 L-Glutamate + 722 ADP + 10 L-Methionine + 45 L-Serine + 29 L-Alanine + 36 L-Aspartate + 29 Glycine + 35 L-Asparagine + 21 L-Arginine + 7 L-Tryptophan + 23 L-Phenylalanine + 38 L-Lysine + 20 L-Tyrosine + 32 L-Threonine + 9 L-Cysteine + 61 L-Leucine + 17 L-Histidine + 35 L-Valine + 23 L-Proline + 39 L-Isoleucine  (cytoplasm)

13988. PAS_chr3_0987 folding into c (PAS_chr3_0987_folding_c)
   PAS_chr3_0987_peptide => PAS_chr3_0987_folding  (cytoplasm)

13989. PAS_chr3_0987 Misfolding (PAS_chr3_0987_misfold_c)
   PAS_chr3_0987_folding => PAS_chr3_0987_misfolding  (cytoplasm)

13990. PAS_chr3_0987 Misfolding (PAS_chr3_0987_degradation_misfolding_c)
   PAS_chr3_0987_misfolding => PAS_chr3_0987_subunit  (cytoplasm)

13991. r_PAS_chr3_0987_subunit_degradation
   646 H2O + 646 ATP + PAS_chr3_0987_subunit => 646 H+ + 646 Phosphate + 14 L-Glutamine + 35 L-Glutamate + 646 ADP + 6 L-Methionine + 20 L-Serine + 49 L-Alanine + 25 L-Aspartate + 47 Glycine + 24 L-Asparagine + 12 L-Arginine + 6 L-Tryptophan + 25 L-Phenylalanine + 38 L-Lysine + 16 L-Tyrosine + 31 L-Threonine + 9 L-Cysteine + 40 L-Leucine + 8 L-Histidine + 39 L-Valine + 21 L-Proline + 33 L-Isoleucine  (cytoplasm)

13992. PAS_chr3_0996 folding into c (PAS_chr3_0996_folding_c)
   PAS_chr3_0996_peptide => PAS_chr3_0996_folding  (cytoplasm)

13993. PAS_chr3_0996 Misfolding (PAS_chr3_0996_misfold_c)
   PAS_chr3_0996_folding => PAS_chr3_0996_misfolding  (cytoplasm)

13994. PAS_chr3_0996 Misfolding (PAS_chr3_0996_degradation_misfolding_c)
   PAS_chr3_0996_misfolding => PAS_chr3_0996_subunit  (cytoplasm)

13995. r_PAS_chr3_0996_subunit_degradation
   387 H2O + 387 ATP + PAS_chr3_0996_subunit => 387 H+ + 387 Phosphate + 11 L-Glutamine + 15 L-Glutamate + 387 ADP + 12 L-Methionine + 11 L-Serine + 11 L-Alanine + 25 L-Aspartate + 22 Glycine + 9 L-Asparagine + 16 L-Arginine + 4 L-Tryptophan + 18 L-Phenylalanine + 22 L-Lysine + 12 L-Tyrosine + 18 L-Threonine + 8 L-Cysteine + 25 L-Leucine + 10 L-Histidine + 17 L-Valine + 18 L-Proline + 15 L-Isoleucine  (cytoplasm)

13996. PAS_chr3_0999_Post_translation_PSTA_sec_RAC_complex
   PAS_chr3_0999_peptide => PAS_chr3_0999_translocate_1  (cytoplasm)

13997. PAS_chr3_0999_Post_translation_PSTA_sec_Ssa1_Ydj1_Snl1_complex
   H2O + ATP + PAS_chr3_0999_translocate_1 => H+ + Phosphate + ADP + PAS_chr3_0999_translocate_2  (cytoplasm)

13998. PAS_chr3_0999_Post_translation_PSTA_sec_SEC61SEC63C_complex
   PAS_chr3_0999_translocate_2 => PAS_chr3_0999_translocate_3  (cytoplasm)

13999. PAS_chr3_0999_OG_EROG_Pmt2p_Pmt5p_Pmt1p_Pmt6p_Pmt4p_complex ER O-glycosylation (PAS_chr3_0999_OG_EROG_sec_Pmt2p_Pmt5p_Pmt1p_Pmt6p_Pmt4p_complex)
   Dolichyl phosphate D-mannose + PAS_chr3_0999 => Dolichyl phosphate + PAS_chr3_0999_OG_M1  (endoplasmic reticulum)

14000. PAS_chr3_0999_OG_M1_ERNG_NG_OSTC_complex ER N-glycosylation (PAS_chr3_0999_ERNG_NG_sec_OSTC_complex)
   (Glc)3(GlcNAc)2(Man)9(PP-Dol)1 + PAS_chr3_0999_OG_M1 => Dolichyl phosphate + PAS_chr3_0999_OG_M1_G3M9  (endoplasmic reticulum)

14001. PAS_chr3_0999_OG_M1_ERNG_FLI_NG_Cwh41p_complex ER Glycan trimming I (PAS_chr3_0999_ERNG_FLI_NG_sec_Cwh41p_complex)
   H2O + PAS_chr3_0999_OG_M1_G3M9 => D-Glucose + PAS_chr3_0999_OG_M1_G2M9  (endoplasmic reticulum)

14002. PAS_chr3_0999_OG_M1_ERNG_FLII_NG_Rot2p_complex ER Glycan trimming II (PAS_chr3_0999_ERNG_FLII_NG_sec_Rot2p_complex)
   H2O + PAS_chr3_0999_OG_M1_G2M9 => D-Glucose + PAS_chr3_0999_OG_M1_G1M9  (endoplasmic reticulum)

14003. PAS_chr3_0999_OG_M1_ERNG_FLIII_NG_Rot2p_complex ER Glycan trimming III (PAS_chr3_0999_ERNG_FLIII_NG_sec_Rot2p_complex)
   H2O + PAS_chr3_0999_OG_M1_G1M9 => D-Glucose + PAS_chr3_0999_OG_M1_M9  (endoplasmic reticulum)

14004. PAS_chr3_0999_OG_M1_ERNG_FLIV_NG_Mns1p_complex ER demanosylation I (PAS_chr3_0999_ERNG_FLIV_NG_sec_Mns1p_complex)
   H2O + PAS_chr3_0999_OG_M1_M9 => D-Mannose + PAS_chr3_0999_OG_M1_M8  (endoplasmic reticulum)

14005. PAS_chr3_0999_OG_M1_M8_COPII_TransM_ERGL1B_sec_Sec12p_Sar1p_Sec23p_Sec24p_Bet1p_Bos1p_complex Pre budding complex forming for soluble proteins (PAS_chr3_0999_COPII_TransM_ERGL1B_sec_Sec12p_Sar1p_Sec23p_Sec24p_Bet1p_Bos1p_complex)
   H2O + GTP + PAS_chr3_0999_OG_M1_M8 => Phosphate + H+ + GDP + PAS_chr3_0999_OG_M1_M8_COP_coated  (endoplasmic reticulum)

14006. PAS_chr3_0999_OG_M1_M8_COPII_TransM_ERGL1B_sec_Sec12p_Sar1p_Shl23p_Lst1p_Bet1p_Bos1p_complex Pre budding complex forming for soluble proteins (PAS_chr3_0999_COPII_TransM_ERGL1B_sec_Sec12p_Sar1p_Shl23p_Lst1p_Bet1p_Bos1p_complex)
   H2O + GTP + PAS_chr3_0999_OG_M1_M8 => Phosphate + H+ + GDP + PAS_chr3_0999_OG_M1_M8_COP_coated  (endoplasmic reticulum)

14007. PAS chr3 0999 OG M1 M9 ERAD misfold sec Kar2p complex (PAS_chr3_0999_misfold_ERAD_sec_Kar2p_complex)
   14 ATP + 14 H2O + PAS_chr3_0999_OG_M1_M9 => 14 ADP + 14 Phosphate + 14 H+ + PAS_chr3_0999_OG_M1_M9_misf  (endoplasmic reticulum)

14008. PAS chr3 0999 OG M1 M9 ERAD2B (PAS_chr3_0999_ERAD2B)
   PAS_chr3_0999_OG_M1_M9_misf => PAS_chr3_0999_OG_M1_M9_misf_G1  (endoplasmic reticulum)

14009. PAS_chr3_0999_OG_M1_M9_ER demanosylation_s_ERAD3A_sec_Mns1p_complex (PAS_chr3_0999_ERAD3A_sec_Mns1p_complex)
   H2O + PAS_chr3_0999_OG_M1_M9_misf_G1 => D-Mannose + PAS_chr3_0999_OG_M1_M9_misf_G2  (endoplasmic reticulum)

14010. PAS_chr3_0999_OG_M1_M9_ERNG_FL_NG_Htm1p_Pdi1P complex ER demanosylation (PAS_chr3_0999_ERAD4A_sec_Mnl1p_Pdi1p_complex)
   H2O + PAS_chr3_0999_OG_M1_M9_misf_G2 => D-Mannose + PAS_chr3_0999_OG_M1_M9_misf_G3  (endoplasmic reticulum)

14011. PAS chr3 0999 OG M1 M9 GPImisfoldII (PAS_chr3_0999_ERAD5B)
   PAS_chr3_0999_OG_M1_M9_misf_G3 => PAS_chr3_0999_OG_M1_M9_misf_G4  (endoplasmic reticulum)

14012. PAS chr3 0999 OG M1 M9 sec Ubc6p Ubc7p Hrd1p Hrd3p Der1p complex (PAS_chr3_0999_ERADM_sec_Ubc6p_Ubc7p_Hrd1p_Hrd3p_Der1p_complex)
   PAS_chr3_0999_OG_M1_M9_misf_G4 => PAS_chr3_0999_OG_M1_M9_misf_G5  (endoplasmic reticulum)

14013. PAS chr3 0999 OG M1 M9 ERADM2 sec Ubc6p Ubc7p Doa10p complex (PAS_chr3_0999_ERADM2_sec_Ubc6p_Ubc7p_Doa10p_complex)
   PAS_chr3_0999_OG_M1_M9_misf_G4 => PAS_chr3_0999_OG_M1_M9_misf_G5  (endoplasmic reticulum)

14014. PAS chr3 0999 OG M1 M9 cycle accumulation (PAS_chr3_0999_cycle_accumulation)
   PAS_chr3_0999_OG_M1_M9_misf => PAS_chr3_0999_OG_M1_M9_misf2  (endoplasmic reticulum)

14015. PAS chr3 0999 OG M1 M9 cycle accumulation sec acc kar2p complex (PAS_chr3_0999_cycle_accumulation_sec_acc_Kar2p_complex)
   140 ATP + 140 H2O + PAS_chr3_0999_OG_M1_M9_misf2 => 140 ADP + 140 Phosphate + 140 H+ + PAS_chr3_0999_OG_M1_M9_misfolding_acc  (endoplasmic reticulum)

14016. PAS_chr3_1002 folding into c (PAS_chr3_1002_folding_c)
   PAS_chr3_1002_peptide => PAS_chr3_1002_folding  (cytoplasm)

14017. PAS_chr3_1002 Misfolding (PAS_chr3_1002_misfold_c)
   PAS_chr3_1002_folding => PAS_chr3_1002_misfolding  (cytoplasm)

14018. PAS_chr3_1002 Misfolding (PAS_chr3_1002_degradation_misfolding_c)
   PAS_chr3_1002_misfolding => PAS_chr3_1002_subunit  (cytoplasm)

14019. r_PAS_chr3_1002_subunit_degradation
   323 H2O + 323 ATP + PAS_chr3_1002_subunit => 323 H+ + 323 Phosphate + 8 L-Glutamine + 21 L-Glutamate + 323 ADP + 4 L-Methionine + 11 L-Serine + 13 L-Alanine + 20 L-Aspartate + 12 Glycine + 15 L-Asparagine + 10 L-Arginine + 4 L-Tryptophan + 13 L-Phenylalanine + 16 L-Lysine + 11 L-Tyrosine + 8 L-Threonine + 3 L-Cysteine + 31 L-Leucine + 9 L-Histidine + 17 L-Valine + 12 L-Proline + 12 L-Isoleucine  (cytoplasm)

14020. PAS_chr3_1006 folding into c (PAS_chr3_1006_folding_c)
   PAS_chr3_1006_peptide => PAS_chr3_1006_folding  (cytoplasm)

14021. PAS_chr3_1006 Misfolding (PAS_chr3_1006_misfold_c)
   PAS_chr3_1006_folding => PAS_chr3_1006_misfolding  (cytoplasm)

14022. PAS_chr3_1006 Misfolding (PAS_chr3_1006_degradation_misfolding_c)
   PAS_chr3_1006_misfolding => PAS_chr3_1006_subunit  (cytoplasm)

14023. r_PAS_chr3_1006_subunit_degradation
   494 H2O + 494 ATP + PAS_chr3_1006_subunit => 494 H+ + 494 Phosphate + 12 L-Glutamine + 33 L-Glutamate + 494 ADP + 13 L-Methionine + 35 L-Serine + 23 L-Alanine + 32 L-Aspartate + 18 Glycine + 20 L-Asparagine + 9 L-Arginine + 2 L-Tryptophan + 18 L-Phenylalanine + 31 L-Lysine + 14 L-Tyrosine + 25 L-Threonine + 5 L-Cysteine + 30 L-Leucine + 5 L-Histidine + 22 L-Valine + 11 L-Proline + 23 L-Isoleucine  (cytoplasm)

14024. PAS_chr3_1007 folding into c (PAS_chr3_1007_folding_c)
   PAS_chr3_1007_peptide => PAS_chr3_1007_folding  (cytoplasm)

14025. PAS_chr3_1007 Misfolding (PAS_chr3_1007_misfold_c)
   PAS_chr3_1007_folding => PAS_chr3_1007_misfolding  (cytoplasm)

14026. PAS_chr3_1007 Misfolding (PAS_chr3_1007_degradation_misfolding_c)
   PAS_chr3_1007_misfolding => PAS_chr3_1007_subunit  (cytoplasm)

14027. r_PAS_chr3_1007_subunit_degradation
   436 H2O + 436 ATP + PAS_chr3_1007_subunit => 436 H+ + 436 Phosphate + 16 L-Glutamine + 26 L-Glutamate + 436 ADP + 12 L-Methionine + 20 L-Serine + 14 L-Alanine + 24 L-Aspartate + 19 Glycine + 20 L-Asparagine + 14 L-Arginine + 3 L-Tryptophan + 15 L-Phenylalanine + 24 L-Lysine + 12 L-Tyrosine + 18 L-Threonine + 2 L-Cysteine + 36 L-Leucine + 11 L-Histidine + 17 L-Valine + 10 L-Proline + 24 L-Isoleucine  (cytoplasm)

14028. PAS_chr3_1011_Post_translation_PSTA_sec_RAC_complex
   PAS_chr3_1011_peptide => PAS_chr3_1011_translocate_1  (cytoplasm)

14029. PAS_chr3_1011_Post_translation_PSTA_sec_Ssa1_Ydj1_Snl1_complex
   H2O + ATP + PAS_chr3_1011_translocate_1 => H+ + Phosphate + ADP + PAS_chr3_1011_translocate_2  (cytoplasm)

14030. PAS_chr3_1011_Post_translation_PSTA_sec_SEC61SEC63C_complex
   PAS_chr3_1011_translocate_2 => PAS_chr3_1011_translocate_3  (cytoplasm)

14031. PAS_chr3_1024 folding into c (PAS_chr3_1024_folding_c)
   PAS_chr3_1024_peptide => PAS_chr3_1024_folding  (cytoplasm)

14032. PAS_chr3_1024 Misfolding (PAS_chr3_1024_misfold_c)
   PAS_chr3_1024_folding => PAS_chr3_1024_misfolding  (cytoplasm)

14033. PAS_chr3_1024 Misfolding (PAS_chr3_1024_degradation_misfolding_c)
   PAS_chr3_1024_misfolding => PAS_chr3_1024_subunit  (cytoplasm)

14034. r_PAS_chr3_1024_subunit_degradation
   2779 H2O + 2779 ATP + PAS_chr3_1024_subunit => 2779 H+ + 2779 Phosphate + 68 L-Glutamine + 159 L-Glutamate + 2779 ADP + 51 L-Methionine + 134 L-Serine + 154 L-Alanine + 116 L-Aspartate + 185 Glycine + 108 L-Asparagine + 114 L-Arginine + 26 L-Tryptophan + 74 L-Phenylalanine + 133 L-Lysine + 64 L-Tyrosine + 107 L-Threonine + 41 L-Cysteine + 181 L-Leucine + 48 L-Histidine + 133 L-Valine + 101 L-Proline + 142 L-Isoleucine  (cytoplasm)

14035. PAS_chr3_1025 folding into c (PAS_chr3_1025_folding_c)
   PAS_chr3_1025_peptide => PAS_chr3_1025_folding  (cytoplasm)

14036. PAS_chr3_1025 Misfolding (PAS_chr3_1025_misfold_c)
   PAS_chr3_1025_folding => PAS_chr3_1025_misfolding  (cytoplasm)

14037. PAS_chr3_1025 Misfolding (PAS_chr3_1025_degradation_misfolding_c)
   PAS_chr3_1025_misfolding => PAS_chr3_1025_subunit  (cytoplasm)

14038. r_PAS_chr3_1025_subunit_degradation
   598 H2O + 598 ATP + PAS_chr3_1025_subunit => 598 H+ + 598 Phosphate + 26 L-Glutamine + 32 L-Glutamate + 598 ADP + 5 L-Methionine + 33 L-Serine + 16 L-Alanine + 28 L-Aspartate + 26 Glycine + 17 L-Asparagine + 21 L-Arginine + 7 L-Tryptophan + 23 L-Phenylalanine + 40 L-Lysine + 17 L-Tyrosine + 22 L-Threonine + 5 L-Cysteine + 54 L-Leucine + 11 L-Histidine + 36 L-Valine + 19 L-Proline + 23 L-Isoleucine  (cytoplasm)

14039. PAS_chr3_1028 folding into c (PAS_chr3_1028_folding_c)
   PAS_chr3_1028_peptide => PAS_chr3_1028_folding  (cytoplasm)

14040. PAS_chr3_1028 Misfolding (PAS_chr3_1028_misfold_c)
   PAS_chr3_1028_folding => PAS_chr3_1028_misfolding  (cytoplasm)

14041. PAS_chr3_1028 Misfolding (PAS_chr3_1028_degradation_misfolding_c)
   PAS_chr3_1028_misfolding => PAS_chr3_1028_subunit  (cytoplasm)

14042. r_PAS_chr3_1028_subunit_degradation
   492 H2O + 492 ATP + PAS_chr3_1028_subunit => 492 H+ + 492 Phosphate + 10 L-Glutamine + 21 L-Glutamate + 492 ADP + 7 L-Methionine + 22 L-Serine + 29 L-Alanine + 24 L-Aspartate + 45 Glycine + 10 L-Asparagine + 13 L-Arginine + 4 L-Tryptophan + 16 L-Phenylalanine + 27 L-Lysine + 8 L-Tyrosine + 25 L-Threonine + 15 L-Cysteine + 20 L-Leucine + 10 L-Histidine + 36 L-Valine + 10 L-Proline + 28 L-Isoleucine  (cytoplasm)

14043. PAS_chr3_1031 folding into c (PAS_chr3_1031_folding_c)
   PAS_chr3_1031_peptide => PAS_chr3_1031_folding  (cytoplasm)

14044. PAS_chr3_1031 Misfolding (PAS_chr3_1031_misfold_c)
   PAS_chr3_1031_folding => PAS_chr3_1031_misfolding  (cytoplasm)

14045. PAS_chr3_1031 Misfolding (PAS_chr3_1031_degradation_misfolding_c)
   PAS_chr3_1031_misfolding => PAS_chr3_1031_subunit  (cytoplasm)

14046. r_PAS_chr3_1031_subunit_degradation
   513 H2O + 513 ATP + PAS_chr3_1031_subunit => 513 H+ + 513 Phosphate + 11 L-Glutamine + 40 L-Glutamate + 513 ADP + 9 L-Methionine + 33 L-Serine + 23 L-Alanine + 34 L-Aspartate + 21 Glycine + 26 L-Asparagine + 18 L-Arginine + 7 L-Tryptophan + 9 L-Phenylalanine + 23 L-Lysine + 3 L-Tyrosine + 24 L-Threonine + 2 L-Cysteine + 34 L-Leucine + 13 L-Histidine + 20 L-Valine + 21 L-Proline + 25 L-Isoleucine  (cytoplasm)

14047. PAS_chr3_1033 signal peptide recognition (PAS_chr3_1033_co_translation_TC_sec_SRPC_complex)
   PAS_chr3_1033_peptide => PAS_chr3_1033_translocate_1  (cytoplasm)

14048. PAS_chr3_1033 signal peptide recognition (PAS_chr3_1033_co_translation_TC_sec_SRC_complex)
   PAS_chr3_1033_translocate_1 => PAS_chr3_1033_translocate_2  (cytoplasm)

14049. Biding of PAS_chr3_1033-SRPC-SRC to the translocator SEC61C SRCPC and SRC dissociation (PAS_chr3_1033_co_translation_TC_sec_SEC61C_complex)
   2 H2O + 2 GTP + PAS_chr3_1033_translocate_2 => H+ + 2 Phosphate + 2 GDP + PAS_chr3_1033_translocate_3  (cytoplasm)

14050. Biding of PAS_chr3_1033-SRPC-SRC to the translocator SEC61C alternative SRCPC and SRC dissociation (PAS_chr3_1033_co_translation_TC_sec_SSH1C_complex)
   2 H2O + 2 GTP + PAS_chr3_1033_translocate_2 => H+ + 2 Phosphate + 2 GDP + PAS_chr3_1033_translocate_3  (cytoplasm)

14051. PAS_chr3_1033_OG_EROG_Pmt2p_Pmt5p_Pmt1p_Pmt6p_Pmt4p_complex ER O-glycosylation (PAS_chr3_1033_OG_EROG_sec_Pmt2p_Pmt5p_Pmt1p_Pmt6p_Pmt4p_complex)
   2 Dolichyl phosphate D-mannose + PAS_chr3_1033 => 2 Dolichyl phosphate + PAS_chr3_1033_OG_M1  (endoplasmic reticulum)

14052. PAS chr3 1033 OG M1 ERAD misfold sec Kar2p complex (PAS_chr3_1033_misfold_ERAD_sec_Kar2p_complex)
   9 ATP + 9 H2O + PAS_chr3_1033_OG_M1 => 9 ADP + 9 Phosphate + 9 H+ + PAS_chr3_1033_OG_M1_misf  (endoplasmic reticulum)

14053. PAS chr3 1033 OG M1 ERAD2B (PAS_chr3_1033_ERAD2B)
   PAS_chr3_1033_OG_M1_misf => PAS_chr3_1033_OG_M1_misf_G1  (endoplasmic reticulum)

14054. PAS_chr3_1033_OG_M1_ER no real function3 (PAS_chr3_1033_ERAD3B)
   PAS_chr3_1033_OG_M1_misf_G1 => PAS_chr3_1033_OG_M1_misf_G2  (endoplasmic reticulum)

14055. PAS_chr3_1033_OG_M1_ER no real function4 (PAS_chr3_1033_ERAD4B)
   PAS_chr3_1033_OG_M1_misf_G2 => PAS_chr3_1033_OG_M1_misf_G3  (endoplasmic reticulum)

14056. PAS chr3 1033 OG M1 GPImisfoldII (PAS_chr3_1033_ERAD5B)
   PAS_chr3_1033_OG_M1_misf_G3 => PAS_chr3_1033_OG_M1_misf_G4  (endoplasmic reticulum)

14057. PAS_chr3_1033_OG_M1_Survaliancecplx formation of misfoled protein_Yos9p_Hrd3p_Hrd1p_Usa1p_Der1p (PAS_chr3_1033_ERADL_sec_Ubc6p_Ubc7p_Yos9p_Hrd1p_Hrd3p_Der1p_Usa1p_complex)
   PAS_chr3_1033_OG_M1_misf_G4 => PAS_chr3_1033_OG_M1_misf_G5  (endoplasmic reticulum)

14058. PAS chr3 1033 OG M1 cycle accumulation (PAS_chr3_1033_cycle_accumulation)
   PAS_chr3_1033_OG_M1_misf => PAS_chr3_1033_OG_M1_misf2  (endoplasmic reticulum)

14059. PAS chr3 1033 OG M1 cycle accumulation sec acc kar2p complex (PAS_chr3_1033_cycle_accumulation_sec_acc_Kar2p_complex)
   90 ATP + 90 H2O + PAS_chr3_1033_OG_M1_misf2 => 90 ADP + 90 Phosphate + 90 H+ + PAS_chr3_1033_OG_M1_misfolding_acc  (endoplasmic reticulum)

14060. PAS_chr3_1033_OG_M1_s_COPII_normal_ERGL1A_sec_Sec12p_Sar1p_Sec23p_Sec24p_Erv29p_Bet1p_Bos1p_complex Pre budding complex forming for soluble proteins (PAS_chr3_1033_COPII_normal_ERGL1A_sec_Sec12p_Sar1p_Sec23p_Sec24p_Erv29p_Bet1p_Bos1p_complex)
   H2O + GTP + PAS_chr3_1033_OG_M1 => Phosphate + H+ + GDP + PAS_chr3_1033_OG_M1_COP_coated  (endoplasmic reticulum)

14061. PAS_chr3_1033_OG_M1_s_COPII_normal_ERGL1A_sec_Sec12p_Sar1p_Shl23p_Lst1p_Erv29p_Bet1p_Bos1p_complex Pre budding complex forming for soluble proteins (PAS_chr3_1033_COPII_normal_ERGL1A_sec_Sec12p_Sar1p_Shl23p_Lst1p_Erv29p_Bet1p_Bos1p_complex)
   H2O + GTP + PAS_chr3_1033_OG_M1 => Phosphate + H+ + GDP + PAS_chr3_1033_OG_M1_COP_coated  (endoplasmic reticulum)

14062. PAS_chr3_1037 folding into c (PAS_chr3_1037_folding_c)
   PAS_chr3_1037_peptide => PAS_chr3_1037_folding  (cytoplasm)

14063. PAS_chr3_1037 Misfolding (PAS_chr3_1037_misfold_c)
   PAS_chr3_1037_folding => PAS_chr3_1037_misfolding  (cytoplasm)

14064. PAS_chr3_1037 Misfolding (PAS_chr3_1037_degradation_misfolding_c)
   PAS_chr3_1037_misfolding => PAS_chr3_1037_subunit  (cytoplasm)

14065. r_PAS_chr3_1037_subunit_degradation
   209 H2O + 209 ATP + PAS_chr3_1037_subunit => 209 H+ + 209 Phosphate + 6 L-Glutamine + 12 L-Glutamate + 209 ADP + 6 L-Methionine + 8 L-Serine + 16 L-Alanine + 8 L-Aspartate + 13 Glycine + 5 L-Asparagine + 7 L-Arginine + 2 L-Tryptophan + 5 L-Phenylalanine + 11 L-Lysine + 3 L-Tyrosine + 5 L-Threonine + 2 L-Cysteine + 15 L-Leucine + 6 L-Histidine + 13 L-Valine + 6 L-Proline + 13 L-Isoleucine  (cytoplasm)

14066. PAS_chr3_1040_Post_translation_PSTA_sec_RAC_complex
   PAS_chr3_1040_peptide => PAS_chr3_1040_translocate_1  (cytoplasm)

14067. PAS_chr3_1040_Post_translation_PSTA_sec_Ssa1_Ydj1_Snl1_complex
   H2O + ATP + PAS_chr3_1040_translocate_1 => H+ + Phosphate + ADP + PAS_chr3_1040_translocate_2  (cytoplasm)

14068. PAS_chr3_1040_Post_translation_PSTA_sec_SEC61SEC63C_complex
   PAS_chr3_1040_translocate_2 => PAS_chr3_1040_translocate_3  (cytoplasm)

14069. PAS_chr3_1084 folding into c (PAS_chr3_1084_folding_c)
   PAS_chr3_1084_peptide => PAS_chr3_1084_folding  (cytoplasm)

14070. PAS_chr3_1084 Misfolding (PAS_chr3_1084_misfold_c)
   PAS_chr3_1084_folding => PAS_chr3_1084_misfolding  (cytoplasm)

14071. PAS_chr3_1084 Misfolding (PAS_chr3_1084_degradation_misfolding_c)
   PAS_chr3_1084_misfolding => PAS_chr3_1084_subunit  (cytoplasm)

14072. r_PAS_chr3_1084_subunit_degradation
   1838 H2O + 1838 ATP + PAS_chr3_1084_subunit => 1838 H+ + 1838 Phosphate + 53 L-Glutamine + 90 L-Glutamate + 1838 ADP + 26 L-Methionine + 118 L-Serine + 102 L-Alanine + 96 L-Aspartate + 94 Glycine + 73 L-Asparagine + 59 L-Arginine + 16 L-Tryptophan + 57 L-Phenylalanine + 85 L-Lysine + 50 L-Tyrosine + 67 L-Threonine + 9 L-Cysteine + 165 L-Leucine + 31 L-Histidine + 100 L-Valine + 56 L-Proline + 68 L-Isoleucine  (cytoplasm)

14073. PAS_chr3_1091 folding into c (PAS_chr3_1091_folding_c)
   PAS_chr3_1091_peptide => PAS_chr3_1091_folding  (cytoplasm)

14074. PAS_chr3_1091 Misfolding (PAS_chr3_1091_misfold_c)
   PAS_chr3_1091_folding => PAS_chr3_1091_misfolding  (cytoplasm)

14075. PAS_chr3_1091 Misfolding (PAS_chr3_1091_degradation_misfolding_c)
   PAS_chr3_1091_misfolding => PAS_chr3_1091_subunit  (cytoplasm)

14076. r_PAS_chr3_1091_subunit_degradation
   761 H2O + 761 ATP + PAS_chr3_1091_subunit => 761 H+ + 761 Phosphate + 18 L-Glutamine + 42 L-Glutamate + 761 ADP + 13 L-Methionine + 57 L-Serine + 31 L-Alanine + 32 L-Aspartate + 29 Glycine + 27 L-Asparagine + 30 L-Arginine + 3 L-Tryptophan + 23 L-Phenylalanine + 48 L-Lysine + 16 L-Tyrosine + 36 L-Threonine + 7 L-Cysteine + 47 L-Leucine + 30 L-Histidine + 32 L-Valine + 33 L-Proline + 33 L-Isoleucine  (cytoplasm)

14077. PAS_chr3_1093_Post_translation_PSTA_sec_RAC_complex
   PAS_chr3_1093_peptide => PAS_chr3_1093_translocate_1  (cytoplasm)

14078. PAS_chr3_1093_Post_translation_PSTA_sec_Ssa1_Ydj1_Snl1_complex
   H2O + ATP + PAS_chr3_1093_translocate_1 => H+ + Phosphate + ADP + PAS_chr3_1093_translocate_2  (cytoplasm)

14079. PAS_chr3_1093_Post_translation_PSTA_sec_SEC61SEC63C_complex
   PAS_chr3_1093_translocate_2 => PAS_chr3_1093_translocate_3  (cytoplasm)

14080. PAS_chr3_1093_ERNG_NG_OSTC_complex ER N-glycosylation (PAS_chr3_1093_ERNG_NG_sec_OSTC_complex)
   2 (Glc)3(GlcNAc)2(Man)9(PP-Dol)1 + PAS_chr3_1093 => 2 Dolichyl phosphate + PAS_chr3_1093_G3M9  (endoplasmic reticulum)

14081. PAS_chr3_1093_ERNG_FLI_NG_Cwh41p_complex ER Glycan trimming I (PAS_chr3_1093_ERNG_FLI_NG_sec_Cwh41p_complex)
   2 H2O + PAS_chr3_1093_G3M9 => 2 D-Glucose + PAS_chr3_1093_G2M9  (endoplasmic reticulum)

14082. PAS_chr3_1093_ERNG_FLII_NG_Rot2p_complex ER Glycan trimming II (PAS_chr3_1093_ERNG_FLII_NG_sec_Rot2p_complex)
   2 H2O + PAS_chr3_1093_G2M9 => 2 D-Glucose + PAS_chr3_1093_G1M9  (endoplasmic reticulum)

14083. PAS_chr3_1093_ERNG_FLIII_NG_Rot2p_complex ER Glycan trimming III (PAS_chr3_1093_ERNG_FLIII_NG_sec_Rot2p_complex)
   2 H2O + PAS_chr3_1093_G1M9 => 2 D-Glucose + PAS_chr3_1093_M9  (endoplasmic reticulum)

14084. PAS_chr3_1093_ERNG_FLIV_NG_Mns1p_complex ER demanosylation I (PAS_chr3_1093_ERNG_FLIV_NG_sec_Mns1p_complex)
   2 H2O + PAS_chr3_1093_M9 => 2 D-Mannose + PAS_chr3_1093_M8  (endoplasmic reticulum)

14085. PAS_chr3_1093_M8_COPII_TransM_ERGL1B_sec_Sec12p_Sar1p_Sec23p_Sec24p_Bet1p_Bos1p_complex Pre budding complex forming for soluble proteins (PAS_chr3_1093_COPII_TransM_ERGL1B_sec_Sec12p_Sar1p_Sec23p_Sec24p_Bet1p_Bos1p_complex)
   H2O + GTP + PAS_chr3_1093_M8 => Phosphate + H+ + GDP + PAS_chr3_1093_M8_COP_coated  (endoplasmic reticulum)

14086. PAS_chr3_1093_M8_COPII_TransM_ERGL1B_sec_Sec12p_Sar1p_Shl23p_Lst1p_Bet1p_Bos1p_complex Pre budding complex forming for soluble proteins (PAS_chr3_1093_COPII_TransM_ERGL1B_sec_Sec12p_Sar1p_Shl23p_Lst1p_Bet1p_Bos1p_complex)
   H2O + GTP + PAS_chr3_1093_M8 => Phosphate + H+ + GDP + PAS_chr3_1093_M8_COP_coated  (endoplasmic reticulum)

14087. PAS chr3 1093 M9 ERAD misfold sec Kar2p complex (PAS_chr3_1093_misfold_ERAD_sec_Kar2p_complex)
   20 ATP + 20 H2O + PAS_chr3_1093_M9 => 20 ADP + 20 Phosphate + 20 H+ + PAS_chr3_1093_M9_misf  (endoplasmic reticulum)

14088. PAS chr3 1093 M9 ERAD2B (PAS_chr3_1093_ERAD2B)
   PAS_chr3_1093_M9_misf => PAS_chr3_1093_M9_misf_G1  (endoplasmic reticulum)